Pathway: Biosynthesis of secondary metabolites - Pigmentiphaga aceris (part 2 of 3)
KEGG pathway pacr01110
Organism: Pigmentiphaga aceris (Prokaryotes > Bacteria > Betaproteobacteria > Pigmentiphaga)
Genes are placed on KEGG's reference pathway by orthology. The organism may not use every step.

C5 isoprenoid biosynthesis, non-mevalonate pathway (module M00096, partly present)
(6) 2-C-Methyl-D-erythritol 2,4-cyclodiphosphate <=> 1-Hydroxy-2-methyl-2-butenyl 4-diphosphate. 2-C-Methyl-D-erythritol 2,4-cyclodiphosphate + 2 Reduced ferredoxin <=> 1-Hydroxy-2-methyl-2-butenyl 4-diphosphate + H2O + 2 Oxidized ferredoxin (R08689, EC 1.17.7.1). Catalysed by (E)-4-hydroxy-3-methylbut-2-enyl-diphosphate synthase: ispG (FXN63_09165). Alternatively: 1-Hydroxy-2-methyl-2-butenyl 4-diphosphate + H2O + Oxidized flavodoxin <=> 2-C-Methyl-D-erythritol 2,4-cyclodiphosphate + Reduced flavodoxin (R10859, EC 1.17.7.3). Catalysed by (E)-4-hydroxy-3-methylbut-2-enyl-diphosphate synthase: ispG.
(7) 1-Hydroxy-2-methyl-2-butenyl 4-diphosphate <=> Isopentenyl diphosphate. 1-Hydroxy-2-methyl-2-butenyl 4-diphosphate + 2 Reduced ferredoxin + 2 H+ <=> Isopentenyl diphosphate + 2 Oxidized ferredoxin + H2O (R05884, EC 1.17.7.4). Catalysed by 4-hydroxy-3-methylbut-2-en-1-yl diphosphate reductase: ispH (FXN63_16600).
(8) Isopentenyl diphosphate <=> Dimethylallyl diphosphate. Reaction R01123. No gene is listed for this step.

Lysine biosynthesis, DAP aminotransferase pathway, aspartate => lysine (module M00527, partly present)
(1) L-Aspartate <=> 4-Phospho-L-aspartate. Reaction R00480 (FXN63_07095), as in step 1 of module M00018.
(2) 4-Phospho-L-aspartate <=> L-Aspartate 4-semialdehyde. Reaction R02291 (asd), as in step 2 of module M00018.
(3) L-Aspartate 4-semialdehyde <=> (2S,4S)-4-Hydroxy-2,3,4,5-tetrahydrodipicolinate. L-Aspartate 4-semialdehyde + Pyruvate <=> (2S,4S)-4-Hydroxy-2,3,4,5-tetrahydrodipicolinate + H2O (R10147, EC 4.3.3.7). Catalysed by 4-hydroxy-tetrahydrodipicolinate synthase: dapA (FXN63_01945), FXN63_06850, dapA (FXN63_10420), FXN63_12900, dapA (FXN63_17880), dapA (FXN63_24835).
(4) (2S,4S)-4-Hydroxy-2,3,4,5-tetrahydrodipicolinate <=> 2,3,4,5-Tetrahydrodipicolinate. 2,3,4,5-Tetrahydrodipicolinate + NAD+ + H2O <=> (2S,4S)-4-Hydroxy-2,3,4,5-tetrahydrodipicolinate + NADH + H+ (R04198, EC 1.17.1.8). Catalysed by 4-hydroxy-tetrahydrodipicolinate reductase: dapB (FXN63_16180). Alternatively: 2,3,4,5-Tetrahydrodipicolinate + NADP+ + H2O <=> (2S,4S)-4-Hydroxy-2,3,4,5-tetrahydrodipicolinate + NADPH + H+ (R04199, EC 1.17.1.8). Catalysed by 4-hydroxy-tetrahydrodipicolinate reductase: dapB.
(5) 2,3,4,5-Tetrahydrodipicolinate <=> LL-2,6-Diaminoheptanedioate. Reaction R07613. No gene is listed for this step.
(6) LL-2,6-Diaminoheptanedioate <=> meso-2,6-Diaminoheptanedioate (R02735, EC 5.1.1.7). Catalysed by diaminopimelate epimerase: dapF (FXN63_02525), FXN63_09955.
(7) meso-2,6-Diaminoheptanedioate <=> L-Lysine. meso-2,6-Diaminoheptanedioate <=> L-Lysine + CO2 (R00451, EC 4.1.1.20). Catalysed by diaminopimelate decarboxylase: lysA (FXN63_00190), lysA (FXN63_24810).

Trehalose biosynthesis, D-glucose-1P => trehalose (module M00565, partly present)
(1) D-Glucose 1-phosphate <=> ADP-glucose. Reaction R00948. No gene is listed for this step.
(2) ADP-glucose <=> Amylose. ADP-glucose + Amylose <=> ADP + Amylose (R02421, EC 2.4.1.21). Catalysed by starch synthase: glgA (FXN63_20780).
(3) Amylose <=> Starch (R02110, EC 2.4.1.18). Catalysed by 1,4-alpha-glucan branching enzyme: glgB (FXN63_20765).
(4) Starch <=> Maltodextrin. Starch + n H2O <=> (n+1) Maltodextrin (R11261, EC 3.2.1.68). Catalysed by isoamylase: glgX (FXN63_20760).
(5) Maltodextrin <=> 1-alpha-D-[(1->4)-alpha-D-Glucosyl](n-1)-alpha-D-glucopyranoside (R01824, EC 5.4.99.15). Catalysed by (1->4)-alpha-D-glucan 1-alpha-D-glucosylmutase: treY (FXN63_20745).
(6) 1-alpha-D-[(1->4)-alpha-D-Glucosyl](n-1)-alpha-D-glucopyranoside <=> alpha,alpha-Trehalose. 1-alpha-D-[(1->4)-alpha-D-Glucosyl](n-1)-alpha-D-glucopyranoside + H2O <=> alpha,alpha-Trehalose + Maltodextrin (R11256, EC 3.2.1.141). Catalysed by maltooligosyltrehalose trehalohydrolase: treZ (FXN63_20755).

Ornithine-ammonia cycle (module M00978, partly present)
(1) Ammonia <=> L-Glutamine. Reaction R00253. No gene is listed for this step.
(2) L-Glutamine <=> Carbamoyl phosphate. 2 ATP + L-Glutamine + HCO3- + H2O <=> 2 ADP + Orthophosphate + L-Glutamate + Carbamoyl phosphate (R00575, EC 6.3.5.5). Catalysed by carbamoyl-phosphate synthase large subunit: carB (FXN63_06565); carbamoyl-phosphate synthase small subunit: carA (FXN63_06560).
(3) Carbamoyl phosphate <=> L-Citrulline. Carbamoyl phosphate + L-Ornithine <=> Orthophosphate + L-Citrulline (R01398, EC 2.1.3.3). Catalysed by ornithine carbamoyltransferase: argF (FXN63_16800).
(4) L-Citrulline <=> N-(L-Arginino)succinate. ATP + L-Citrulline + L-Aspartate <=> AMP + Diphosphate + N-(L-Arginino)succinate (R01954, EC 6.3.4.5). Catalysed by argininosuccinate synthase: argG (FXN63_20460).
(5) N-(L-Arginino)succinate <=> L-Arginine. N-(L-Arginino)succinate <=> Fumarate + L-Arginine (R01086, EC 4.3.2.1). Catalysed by argininosuccinate lyase: FXN63_08665, argH (FXN63_18300), argH (FXN63_22895), argH (FXN63_24080).
(6) L-Arginine <=> CO2 + Ammonia. Reaction R13308. No gene is listed for this step.

Pantothenate biosynthesis, valine/L-aspartate => pantothenate (module M00119, partly present)
(1) L-Valine <=> 3-Methyl-2-oxobutanoic acid. Reaction R01214 (FXN63_22230), as in step 5 of module M00019.
(2) 3-Methyl-2-oxobutanoic acid <=> 2-Dehydropantoate. Reaction R01226. No gene is listed for this step.
(3) 2-Dehydropantoate <=> (R)-Pantoate. (R)-Pantoate + NADP+ <=> 2-Dehydropantoate + NADPH + H+ (R02472, EC 1.1.1.169). Catalysed by 2-dehydropantoate 2-reductase: FXN63_01385, FXN63_11185.
(4) New starting compound: L-Aspartate <=> beta-Alanine. Reaction R00489. No gene is listed for this step.
(5) (R)-Pantoate + beta-Alanine <=> Pantothenate. ATP + (R)-Pantoate + beta-Alanine <=> AMP + Diphosphate + Pantothenate (R02473, EC 6.3.2.1). Catalysed by pantoate--beta-alanine ligase: FXN63_22755.

C10-C20 isoprenoid biosynthesis, bacteria (module M00364, partly present)
(1) Dimethylallyl diphosphate + Isopentenyl diphosphate <=> Geranyl diphosphate. Dimethylallyl diphosphate + Isopentenyl diphosphate <=> Diphosphate + Geranyl diphosphate (R01658, EC 2.5.1.1). Catalysed by farnesyl diphosphate synthase: FXN63_16880.
(2) Geranyl diphosphate + Isopentenyl diphosphate <=> trans,trans-Farnesyl diphosphate. Geranyl diphosphate + Isopentenyl diphosphate <=> Diphosphate + trans,trans-Farnesyl diphosphate (R02003, EC 2.5.1.10). Catalysed by farnesyl diphosphate synthase: FXN63_16880.
(3) trans,trans-Farnesyl diphosphate + Isopentenyl diphosphate <=> Geranylgeranyl diphosphate. Reaction R02061. No gene is listed for this step.

Further reactions
* Delta7-Avenasterol <=> 5-Dehydroavenasterol. Delta7-Avenasterol + 2 Ferrocytochrome b5 + Oxygen + 2 H+ <=> 5-Dehydroavenasterol + 2 Ferricytochrome b5 + 2 H2O (R07486, EC 1.14.19.20). Catalysed by Delta7-sterol 5-desaturase: FXN63_20635.
* Episterol <=> 5-Dehydroepisterol. Episterol + 2 Ferrocytochrome b5 + Oxygen + 2 H+ <=> 5-Dehydroepisterol + 2 Ferricytochrome b5 + 2 H2O (R07491, EC 1.14.19.20). Catalysed by Delta7-sterol 5-desaturase: FXN63_20635.
* 3-Oxo-OPC8-CoA <=> OPC6-CoA. OPC6-CoA + Acetyl-CoA <=> CoA + 3-Oxo-OPC8-CoA (R07891, EC 2.3.1.16). Catalysed by acetyl-CoA acyltransferase: FXN63_23475.
* 3-Oxo-OPC6-CoA <=> OPC4-CoA. OPC4-CoA + Acetyl-CoA <=> CoA + 3-Oxo-OPC6-CoA (R07895, EC 2.3.1.16). Catalysed by acetyl-CoA acyltransferase: FXN63_23475.
* 3-Oxo-OPC4-CoA <=> (+)-7-Isojasmonic acid CoA. (+)-7-Isojasmonic acid CoA + Acetyl-CoA <=> CoA + 3-Oxo-OPC4-CoA (R07899, EC 2.3.1.16). Catalysed by acetyl-CoA acyltransferase: FXN63_23475.
* Geranylgeranyl diphosphate <=> Prephytoene diphosphate. 2 Geranylgeranyl diphosphate <=> Diphosphate + Prephytoene diphosphate (R02065, EC 2.5.1.32). Catalysed by 15-cis-phytoene synthase: hpnD (FXN63_09590).
* Prephytoene diphosphate <=> 15-cis-Phytoene. Prephytoene diphosphate <=> Diphosphate + 15-cis-Phytoene (R04218, EC 2.5.1.32). Catalysed by 15-cis-phytoene synthase: hpnD.
* Acetyl-CoA <=> Acetoacetyl-CoA. 2 Acetyl-CoA <=> CoA + Acetoacetyl-CoA (R00238, EC 2.3.1.16, 2.3.1.9). Catalysed by acetyl-CoA C-acetyltransferase: FXN63_01220, FXN63_06735, FXN63_10345, FXN63_12160, FXN63_12850, FXN63_17215; acetyl-CoA acyltransferase: FXN63_23475.
* (S)-3-Hydroxy-3-methylglutaryl-CoA <=> (R)-Mevalonate. (R)-Mevalonate + CoA + 2 NAD+ <=> (S)-3-Hydroxy-3-methylglutaryl-CoA + 2 NADH + 2 H+ (R02081, EC 1.1.1.88). Catalysed by hydroxymethylglutaryl-CoA reductase: FXN63_05885.
* trans-Anhydromevalonate 5-phosphate <=> Isopentenyl phosphate. trans-Anhydromevalonate 5-phosphate <=> Isopentenyl phosphate + CO2 (R12895, EC 4.1.1.126). Catalysed by flavin prenyltransferase: FXN63_03095.
* Chorismate <=> Isochorismate (R01717, EC 5.4.4.2). Catalysed by isochorismate synthase: FXN63_25600.
* Demethylmenaquinol <=> Menaquinol. Demethylmenaquinol + S-Adenosyl-L-methionine <=> Menaquinol + S-Adenosyl-L-homocysteine (R09736, EC 2.1.1.163). Catalysed by demethylmenaquinone methyltransferase / 2-methoxy-6-polyprenyl-1,4-benzoquinol methylase: ubiE.
* D-Fructose 6-phosphate <=> D-Mannose 6-phosphate. D-Mannose 6-phosphate <=> D-Fructose 6-phosphate (R00772, EC 5.3.1.8). Catalysed by mannose-1-phosphate guanylyltransferase / mannose-6-phosphate isomerase: FXN63_23195.
* D-Mannose 6-phosphate <=> D-Mannose 1-phosphate (R01818, EC 5.4.2.8). Catalysed by phosphomannomutase / phosphoglucomutase: FXN63_23205.
* D-Mannose 1-phosphate <=> GDP-mannose. GTP + D-Mannose 1-phosphate <=> Diphosphate + GDP-mannose (R00885, EC 2.7.7.13). Catalysed by mannose-1-phosphate guanylyltransferase / mannose-6-phosphate isomerase: FXN63_23195.
* L-Galactose <=> L-Galactono-1,4-lactone. L-Galactose + NAD+ <=> L-Galactono-1,4-lactone + NADH + H+ (R07675, EC 1.1.1.122). Catalysed by D-threo-aldose 1-dehydrogenase: FXN63_08170.
* Uroporphyrinogen III <=> Precorrin 2. 2 S-Adenosyl-L-methionine + Uroporphyrinogen III <=> 2 S-Adenosyl-L-homocysteine + Precorrin 2 (R03194, EC 2.1.1.107). Catalysed by uroporphyrin-III C-methyltransferase: cobA (FXN63_08390), cobA (FXN63_20465); uroporphyrin-III C-methyltransferase: FXN63_21330.
* Anthranilate <=> Anthraniloyl-CoA. ATP + Anthranilate + CoA <=> AMP + Diphosphate + Anthraniloyl-CoA (R00982, EC 6.2.1.32). Catalysed by 2-aminobenzoate-CoA ligase: FXN63_07935.
* Anthraniloyl-CoA <=> 2-Methylquinolin-4-ol. Anthraniloyl-CoA + 2 Malonyl-CoA <=> 2-Methylquinolin-4-ol + 3 CO2 + 3 CoA (R12049, EC 2.3.1.-). Catalysed by acyl carrier protein: acpP (FXN63_14720), FXN63_18615, FXN63_18620.
* Indoleglycerol phosphate <=> Indole. Indoleglycerol phosphate <=> Indole + D-Glyceraldehyde 3-phosphate (R02340, EC 4.2.1.20). Catalysed by tryptophan synthase alpha chain: FXN63_14810; tryptophan synthase beta chain: trpB.
* L-Methionine <=> S-Adenosyl-L-methionine. Orthophosphate + Diphosphate + S-Adenosyl-L-methionine <=> ATP + L-Methionine + H2O (R00177, EC 2.5.1.6). Catalysed by S-adenosylmethionine synthetase: FXN63_02510.
* L-Serine <=> O-Acetyl-L-serine. L-Serine + Acetyl-CoA <=> O-Acetyl-L-serine + CoA (R00586, EC 2.3.1.30). Catalysed by serine O-acetyltransferase: FXN63_11765, FXN63_20855.
* Prephenate <=> L-Arogenate. Oxaloacetate + L-Arogenate <=> L-Aspartate + Prephenate (R01731, EC 2.6.1.57). Catalysed by aromatic-amino-acid transaminase: FXN63_01715, FXN63_08680.
* L-Arogenate <=> L-Phenylalanine. L-Arogenate <=> L-Phenylalanine + H2O + CO2 (R00691, EC 4.2.1.51). Catalysed by chorismate mutase / prephenate dehydratase: pheA, FXN63_19980.
* L-Glutamate + L-Cysteine => gamma-L-Glutamyl-L-cysteine. ATP + L-Glutamate + L-Cysteine <=> ADP + Orthophosphate + gamma-L-Glutamyl-L-cysteine (R00894, EC 6.3.2.2). Catalysed by glutamate---cysteine ligase: FXN63_06995.
* L-Histidine => Hercynine. L-Histidine + 3 S-Adenosyl-L-methionine + H+ <=> Hercynine + 3 S-Adenosyl-L-homocysteine (R01169, EC 2.1.1.44). Catalysed by L-histidine Nalpha-methyltransferase: egtD (FXN63_05325).
* trans,trans-Farnesyl diphosphate <=> di-trans,poly-cis-Undecaprenyl diphosphate. trans,trans-Farnesyl diphosphate + 8 Isopentenyl diphosphate <=> di-trans,poly-cis-Undecaprenyl diphosphate + 8 Diphosphate (R06447, EC 2.5.1.31). Catalysed by undecaprenyl diphosphate synthase: uppS (FXN63_10755).
* trans,trans-Farnesyl diphosphate <=> all-trans-Octaprenyl diphosphate. trans,trans-Farnesyl diphosphate + 5 Isopentenyl diphosphate <=> all-trans-Octaprenyl diphosphate + 5 Diphosphate (R09248, EC 2.5.1.90). Catalysed by octaprenyl-diphosphate synthase: FXN63_03985.
* S-Farnesyl protein <=> Protein C-terminal S-farnesyl-L-cysteine. S-Farnesyl protein + H2O <=> Protein C-terminal S-farnesyl-L-cysteine + Peptide (R09845, EC 3.4.24.84). Catalysed by STE24 endopeptidase: FXN63_06300.
* Acyl-carrier protein + Malonyl-CoA <=> Malonyl-[acyl-carrier protein]. Malonyl-CoA + Acyl-carrier protein <=> CoA + Malonyl-[acyl-carrier protein] (R01626, EC 2.3.1.39). Catalysed by [acyl-carrier-protein] S-malonyltransferase: fabD (FXN63_14730).
* Acetyl-CoA <=> Malonyl-CoA. ATP + Acetyl-CoA + HCO3- <=> ADP + Orthophosphate + Malonyl-CoA (R00742, EC 6.4.1.2). Catalysed by acetyl-CoA carboxylase, biotin carboxylase subunit: accC (FXN63_03840); acetyl-CoA carboxylase carboxyl transferase subunit alpha: FXN63_07085; acetyl-CoA carboxylase carboxyl transferase subunit beta: FXN63_14805; acetyl-CoA carboxylase biotin carboxyl carrier protein: FXN63_03835.
* Acetaldehyde <=> Acetate. Acetaldehyde + NAD+ + H2O <=> Acetate + NADH + H+ (R00710, EC 1.2.1.3). Catalysed by aldehyde dehydrogenase (NAD+): FXN63_00340, FXN63_06810, FXN63_12650, FXN63_22030.
* Acetate <=> Acetyl-CoA. ATP + Acetate + CoA <=> AMP + Diphosphate + Acetyl-CoA (R00235, EC 6.2.1.1). Catalysed by acetyl-CoA synthetase: FXN63_01155, FXN63_07805, acs (FXN63_18990).
* Propanoyl-CoA + Acetyl-CoA <=> 2-Methylacetoacetyl-CoA. Propanoyl-CoA + Acetyl-CoA <=> CoA + 2-Methylacetoacetyl-CoA (R00927, EC 2.3.1.16). Catalysed by acetyl-CoA acyltransferase: FXN63_23475.
* cis-beta-D-Glucosyl-2-hydroxycinnamate <=> cis-2-Hydroxycinnamate. cis-beta-D-Glucosyl-2-hydroxycinnamate + H2O <=> cis-2-Hydroxycinnamate + D-Glucose (R04998, EC 3.2.1.21). Catalysed by beta-glucosidase: bglX (FXN63_18550).
* Acetaldehyde <=> Acetate. Acetaldehyde + NADP+ + H2O <=> Acetate + NADPH + H+ (R00711, EC 1.2.1.-). Catalysed by aldehyde dehydrogenase: FXN63_11030.
* Malonyl-CoA <=> Dodecanoyl-[acyl-carrier protein]. Malonyl-CoA + Acetyl-CoA <=> Dodecanoyl-[acyl-carrier protein] (R11671). Catalysed by 3-oxoacyl-[acyl-carrier protein] reductase: FXN63_03415, FXN63_04410, FXN63_04655, FXN63_08000, FXN63_08215, FXN63_11530, FXN63_11590, FXN63_12245, FXN63_12750, FXN63_14285, fabG (FXN63_14725), FXN63_18095, fabG (FXN63_18685), FXN63_19435, FXN63_20095, FXN63_23975, FXN63_25960; [acyl-carrier-protein] S-malonyltransferase: fabD.
* 4-Hydroxybenzoyl-CoA <=> 4-Hydroxybenzoate. 4-Hydroxybenzoyl-CoA + H2O <=> 4-Hydroxybenzoate + CoA (R01301, EC 3.1.2.23). Catalysed by 4-hydroxybenzoyl-CoA thioesterase: FXN63_07920.
* L-Aspartate <=> Oxaloacetate. L-Aspartate + 2-Oxoglutarate <=> Oxaloacetate + L-Glutamate (R00355, EC 2.6.1.1). Catalysed by aspartate aminotransferase: FXN63_06400, FXN63_21660, FXN63_23765.
* Pyruvate <=> Phosphoenolpyruvate. ATP + Pyruvate + H2O <=> AMP + Phosphoenolpyruvate + Orthophosphate (R00199, EC 2.7.9.2). Catalysed by pyruvate, water dikinase: ppsA (FXN63_10840).
* Pyruvate <=> Phosphoenolpyruvate. ATP + Pyruvate <=> ADP + Phosphoenolpyruvate (R00200, EC 2.7.1.40). Catalysed by pyruvate kinase: pyk (FXN63_04855).
* Pyruvate <=> Acetyl-CoA. Pyruvate + CoA + NAD+ <=> Acetyl-CoA + CO2 + NADH + H+ (R00209, EC 1.2.1.104). Catalysed by pyruvate dehydrogenase E1 component: mdeB (FXN63_04605), aceE (FXN63_08345), FXN63_11735, aceE (FXN63_24185); dihydrolipoyl dehydrogenase: lpdA, FXN63_09875; pyruvate dehydrogenase E2 component (dihydrolipoyllysine-residue acetyltransferase): aceF (FXN63_08350).
* 4-Coumarate <=> 4-Hydroxystyrene. 4-Coumarate <=> 4-Hydroxystyrene + CO2 (R02952, EC 4.1.1.102). Catalysed by flavin prenyltransferase: FXN63_03095.
* (S)-4-Hydroxymandelate <=> 4-Hydroxyphenylglyoxylate. (S)-4-Hydroxymandelate + Oxygen <=> 4-Hydroxyphenylglyoxylate + Hydrogen peroxide (R06633, EC 1.1.3.46). Catalysed by 4-hydroxymandelate oxidase: FXN63_21860.
* L-Tyrosine <=> 3-(4-Hydroxyphenyl)pyruvate. L-Tyrosine + 2-Oxoglutarate <=> 3-(4-Hydroxyphenyl)pyruvate + L-Glutamate (R00734, EC 2.6.1.1, 2.6.1.57, 2.6.1.9). Catalysed by aspartate aminotransferase: FXN63_06400, FXN63_21660, FXN63_23765; histidinol-phosphate aminotransferase: FXN63_19600, FXN63_21305; aromatic-amino-acid transaminase: FXN63_01715, FXN63_08680.
* Dimethylallyl diphosphate <=> tRNA containing 6-isopentenyladenosine. Dimethylallyl diphosphate + tRNA adenine <=> Diphosphate + tRNA containing 6-isopentenyladenosine (R01122, EC 2.5.1.75). Catalysed by tRNA dimethylallyltransferase: miaA (FXN63_21080).
* Dimethylallyl diphosphate <=> 1-Hydroxy-2-methyl-2-butenyl 4-diphosphate. Dimethylallyl diphosphate + 2 Oxidized ferredoxin + H2O <=> 1-Hydroxy-2-methyl-2-butenyl 4-diphosphate + 2 Reduced ferredoxin + 2 H+ (R08210, EC 1.17.7.4). Catalysed by 4-hydroxy-3-methylbut-2-en-1-yl diphosphate reductase: ispH.
* Menaquinone <=> Menaquinol. Menaquinone + H+ + NADH <=> Menaquinol + NAD+ (R02964, EC 1.6.5.2). Catalysed by NAD(P)H dehydrogenase (quinone): FXN63_14530; NAD(P)H dehydrogenase (quinone): wrbA (FXN63_14945); NAD(P)H dehydrogenase (quinone): FXN63_12990.
* Isochorismate <=> (2S,3S)-2,3-Dihydro-2,3-dihydroxybenzoate. Isochorismate + H2O <=> (2S,3S)-2,3-Dihydro-2,3-dihydroxybenzoate + Pyruvate (R03037, EC 3.3.2.1). Catalysed by bifunctional isochorismate lyase / aryl carrier protein: FXN63_25610.
* (2S,3S)-2,3-Dihydro-2,3-dihydroxybenzoate <=> 2,3-Dihydroxybenzoate. (2S,3S)-2,3-Dihydro-2,3-dihydroxybenzoate + NAD+ <=> 2,3-Dihydroxybenzoate + NADH + H+ (R01505, EC 1.3.1.28). Catalysed by 2,3-dihydro-2,3-dihydroxybenzoate dehydrogenase: FXN63_25615.
* 2,3-Dihydroxybenzoate <=> Enterochelin. 6 ATP + 3 2,3-Dihydroxybenzoate + 3 L-Serine <=> Enterochelin + 6 AMP + 6 Diphosphate (R07644, EC 6.3.2.14). Catalysed by bifunctional isochorismate lyase / aryl carrier protein: FXN63_25610; 2,3-dihydroxybenzoate---[aryl-carrier protein] ligase: FXN63_04940; L-serine---[L-seryl-carrier protein] ligase: FXN63_04950.
* Phylloquinol <=> Phylloquinone. Phylloquinone + NADH + H+ <=> Phylloquinol + NAD+ (R03816, EC 1.6.5.2). Catalysed by NAD(P)H dehydrogenase (quinone): FXN63_14530; NAD(P)H dehydrogenase (quinone): wrbA; NAD(P)H dehydrogenase (quinone): FXN63_12990.
* Diacetyl <=> (S)-Acetoin. Diacetyl + NADH + H+ <=> (S)-Acetoin + NAD+ (R09078, EC 1.1.1.304). Catalysed by meso-butanediol dehydrogenase / (S,S)-butanediol dehydrogenase / diacetyl reductase: FXN63_16995.
* L-Valine <=> 3-Methyl-2-oxobutanoic acid. L-Valine + Pyruvate <=> 3-Methyl-2-oxobutanoic acid + L-Alanine (R01215, EC 2.6.1.66). Catalysed by alanine-synthesizing transaminase: FXN63_09430.
* 2-Oxoglutarate <=> Succinyl-CoA. 2-Oxoglutarate + CoA + NAD+ <=> Succinyl-CoA + CO2 + NADH + H+ (R08549, EC 1.2.1.105). Catalysed by 2-oxoglutarate dehydrogenase E1 component: FXN63_10095; dihydrolipoyl dehydrogenase: lpdA, FXN63_09875; 2-oxoglutarate dehydrogenase E2 component (dihydrolipoamide succinyltransferase): odhB (FXN63_10100).
* L-Glutamate <=> 2-Oxoglutarate. 2 L-Glutamate + NADP+ <=> L-Glutamine + 2-Oxoglutarate + NADPH + H+ (R00114, EC 1.4.1.13). Catalysed by glutamate synthase (NADPH) large chain: FXN63_02770; glutamate synthase (NADPH) small chain: FXN63_02775.
* L-Glutamate <=> L-Glutamyl 5-phosphate. ATP + L-Glutamate <=> ADP + L-Glutamyl 5-phosphate (R00239, EC 2.7.2.11). Catalysed by glutamate 5-kinase: FXN63_03965.
* L-Glutamate <=> N-Acetyl-L-glutamate. Acetyl-CoA + L-Glutamate <=> CoA + N-Acetyl-L-glutamate (R00259, EC 2.3.1.1). Catalysed by glutamate N-acetyltransferase / amino-acid N-acetyltransferase: argJ (FXN63_23295); amino-acid N-acetyltransferase: FXN63_15235.
* N-Acetyl-L-glutamate <=> N-Acetyl-L-glutamate 5-phosphate. ATP + N-Acetyl-L-glutamate <=> ADP + N-Acetyl-L-glutamate 5-phosphate (R02649, EC 2.7.2.8). Catalysed by acetylglutamate kinase: argB (FXN63_02630).
* Uroporphyrinogen I <=> Coproporphyrinogen I. Uroporphyrinogen I <=> Coproporphyrinogen I + 4 CO2 (R04972, EC 4.1.1.37). Catalysed by uroporphyrinogen decarboxylase: FXN63_26395.
* Heme <=> Heme O. Heme + H2O + trans,trans-Farnesyl diphosphate <=> Heme O + Diphosphate (R07411, EC 2.5.1.141). Catalysed by heme o synthase: FXN63_02750.
* Heme O <=> Heme A. Heme O + H2O + 2 Acceptor <=> Heme A + 2 Reduced acceptor (R07412, EC 1.17.99.9). Catalysed by heme a synthase: FXN63_02745.
* 3-Phospho-D-glycerate <=> 3-Phospho-D-glyceroyl phosphate. ATP + 3-Phospho-D-glycerate <=> ADP + 3-Phospho-D-glyceroyl phosphate (R01512, EC 2.7.2.3). Catalysed by phosphoglycerate kinase: FXN63_04850.
* 3-Phospho-D-glycerate <=> 3-Phosphonooxypyruvate. 3-Phospho-D-glycerate + NAD+ <=> 3-Phosphonooxypyruvate + NADH + H+ (R01513, EC 1.1.1.95). Catalysed by D-3-phosphoglycerate dehydrogenase / 2-oxoglutarate reductase: FXN63_00630, serA (FXN63_24600), FXN63_26490.
* L-Serine <=> Pyruvate. L-Serine <=> Pyruvate + Ammonia (R00220, EC 4.3.1.17, 4.3.1.19). Catalysed by L-serine dehydratase: FXN63_20185; threonine dehydratase: FXN63_08575, FXN63_15350, FXN63_20920, ilvA (FXN63_24730).
* L-Serine <=> O-Phospho-L-serine. O-Phospho-L-serine + H2O <=> L-Serine + Orthophosphate (R00582, EC 3.1.3.3). Catalysed by phosphoserine phosphatase: serB (FXN63_10480).
* O-Phospho-L-serine <=> 3-Phosphonooxypyruvate. O-Phospho-L-serine + 2-Oxoglutarate <=> 3-Phosphonooxypyruvate + L-Glutamate (R04173, EC 2.6.1.52). Catalysed by phosphoserine aminotransferase: serC (FXN63_06010).
* L-Cystathionine <=> L-Homocysteine. L-Cystathionine + H2O <=> L-Homocysteine + Ammonia + Pyruvate (R01286, EC 4.4.1.13). Catalysed by cysteine-S-conjugate beta-lyase: metC (FXN63_04480), FXN63_07400, metC (FXN63_22830).
* L-Homocysteine <=> L-Methionine. 5-Methyltetrahydrofolate + L-Homocysteine <=> Tetrahydrofolate + L-Methionine (R00946, EC 2.1.1.13). Catalysed by 5-methyltetrahydrofolate--homocysteine methyltransferase: metH (FXN63_00930).
* 2-(2'-Methylthio)ethylmalic acid <=> 3-(2'-Methylthio)ethylmalic acid (R08620, EC 4.2.1.170). Catalysed by 3-isopropylmalate/(R)-2-methylmalate dehydratase large subunit: FXN63_09865, leuC.
* 2-Oxo-5-methylthiopentanoic acid <=> Homomethionine. 2-Oxo-5-methylthiopentanoic acid + L-Amino acid <=> Homomethionine + 2-Oxo acid (R08622, EC 2.6.1.-). Catalysed by branched-chain amino acid aminotransferase: FXN63_22230.
* L-Homocysteine <=> L-Methionine. 5-Methyltetrahydropteroyltri-L-glutamate + L-Homocysteine <=> Tetrahydropteroyltri-L-glutamate + L-Methionine (R04405, EC 2.1.1.14). Catalysed by 5-methyltetrahydropteroyltriglutamate--homocysteine methyltransferase: FXN63_14485.
* D-Glycerate <=> 2-Phospho-D-glycerate. D-Glycerate + ATP <=> 2-Phospho-D-glycerate + ADP (R08572, EC 2.7.1.165). Catalysed by glycerate 2-kinase: FXN63_23420.
* 2-Phospho-D-glycerate <=> Phosphoenolpyruvate. 2-Phospho-D-glycerate <=> Phosphoenolpyruvate + H2O (R00658, EC 4.2.1.11). Catalysed by enolase 1/2/3: FXN63_07750.
* 2-Phospho-D-glycerate <=> 3-Phospho-D-glycerate (R01518, EC 5.4.2.11). Catalysed by 2,3-bisphosphoglycerate-dependent phosphoglycerate mutase: gpmA (FXN63_02660); 2,3-bisphosphoglycerate-dependent phosphoglycerate mutase: FXN63_04075.
* Ammonia <=> L-Glutamine. L-Glutamine + H2O <=> L-Glutamate + Ammonia (R00256, EC 3.5.1.38, 6.3.5.5). Catalysed by carbamoyl-phosphate synthase large subunit: carB; carbamoyl-phosphate synthase small subunit: carA; glutamin-(asparagin-)ase: FXN63_16035.
* L-Proline <=> (S)-1-Pyrroline-5-carboxylate. L-Proline + NAD+ <=> (S)-1-Pyrroline-5-carboxylate + NADH + H+ (R01248, EC 1.5.1.2). Catalysed by pyrroline-5-carboxylate reductase: FXN63_05770.
* L-Proline <=> (S)-1-Pyrroline-5-carboxylate. L-Proline + NADP+ <=> (S)-1-Pyrroline-5-carboxylate + NADPH + H+ (R01251, EC 1.5.1.2). Catalysed by pyrroline-5-carboxylate reductase: FXN63_05770.
* L-Proline <=> (S)-1-Pyrroline-5-carboxylate. L-Proline + Quinone <=> (S)-1-Pyrroline-5-carboxylate + Hydroquinone (R01253, EC 1.5.5.2). Catalysed by RHH-type transcriptional regulator, proline utilization regulon repressor / proline dehydrogenase / delta 1-pyrroline-5-carboxylate dehydrogenase: putA (FXN63_14125).
* ATP + Glycerol <=> ADP + sn-Glycerol 3-phosphate (R00847, EC 2.7.1.30). Catalysed by glycerol kinase: glpK (FXN63_02245).
* Links D-Glyceraldehyde and D-Glycerate. D-Glyceraldehyde + NAD+ + H2O <=> D-Glycerate + NADH + H+ (R01752, EC 1.2.1.3). Catalysed by aldehyde dehydrogenase (NAD+): FXN63_00340, FXN63_06810, FXN63_12650, FXN63_22030.
* CDP-diacylglycerol <=> Phosphatidylserine. CDP-diacylglycerol + L-Serine <=> CMP + Phosphatidylserine (R01800, EC 2.7.8.8). Catalysed by CDP-diacylglycerol---serine O-phosphatidyltransferase: pssA (FXN63_15435).
* Phosphatidylserine <=> Phosphatidylethanolamine. Phosphatidylserine <=> Phosphatidylethanolamine + CO2 (R02055, EC 4.1.1.65). Catalysed by phosphatidylserine decarboxylase: FXN63_15440.
* Phosphatidate <=> CDP-diacylglycerol. CTP + Phosphatidate <=> Diphosphate + CDP-diacylglycerol (R01799, EC 2.7.7.41). Catalysed by phosphatidate cytidylyltransferase: FXN63_10760, FXN63_22715.
